One subsystem of EMBL GEMs Neglecta timonensis SN17, a genome-scale metabolic model of Neglecta timonensis SN17: 75 reactions and 48 genes.
The model file names no subsystems; reactions are grouped by the subsystem or pathway that their identifiers have in BiGG, VMH, KEGG or MetaCyc, so a group may be only a fragment of its pathway.

- 4-amino-4-deoxychorismate => 4-Aminobenzoate + H+ + Pyruvate in the cytosol. 4-aminobenzoate synthase (EC 4.1.3.38), encoded by WP_082942194.1.
- 4-Aminobenzoate + 6-hydroxymethyl-dihydropterin pyrophosphate => Dihydropteroate + Diphosphate in the cytosol. Dihydropteroate synthase (EC 2.5.1.15), encoded by folP.
- ATP + Dihydropteroate + L-Glutamate => ADP + 7,8-Dihydrofolate + H+ + Phosphate in the cytosol. Dihydrofolate synthase (EC 6.3.2.17), encoded by folP or BN3911_RS14935.
- 7,8-Dihydrofolate + H+ + Nicotinamide adenine dinucleotide phosphate - reduced <=> Nicotinamide adenine dinucleotide phosphate + 5,6,7,8-Tetrahydrofolate in the cytosol. Dihydrofolate reductase (EC 1.5.1.3), no gene assigned.
- Glyceraldehyde 3-phosphate + H+ + Pyruvate => CO2 + 1-deoxy-D-xylulose 5-phosphate in the cytosol. 1-deoxy-D-xylulose 5-phosphate synthase (EC 2.2.1.7), encoded by dxs.
- 1-deoxy-D-xylulose 5-phosphate + H+ + Nicotinamide adenine dinucleotide phosphate - reduced => 2-C-methyl-D-erythritol 4-phosphate + Nicotinamide adenine dinucleotide phosphate in the cytosol. 1-deoxy-D-xylulose reductoisomerase (EC 1.1.1.267), encoded by BN3911_RS10405.
- 2-C-methyl-D-erythritol 4-phosphate + CTP + H+ => 4-(cytidine 5'-diphospho)-2-C-methyl-D-erythritol + Diphosphate in the cytosol. 2-C-methyl-D-erythritol 4-phosphate cytidylyltransferase (EC 2.7.7.60), no gene assigned.
- 4-(cytidine 5'-diphospho)-2-C-methyl-D-erythritol + ATP => 2-phospho-4-(cytidine 5'-diphospho)-2-C-methyl-D-erythritol + ADP + H+ in the cytosol. 4-(cytidine 5'-diphospho)-2-C-methyl-D-erythritol kinase (EC 2.7.1.148), encoded by ispE.
- 2-phospho-4-(cytidine 5'-diphospho)-2-C-methyl-D-erythritol => 2-C-methyl-D-erythritol 2,4-cyclodiphosphate + CMP in the cytosol. 2-C-methyl-D-erythritol 2,4-cyclodiphosphate synthase (EC 4.6.1.12), encoded by BN3911_RS12805.
- 2-C-methyl-D-erythritol 2,4-cyclodiphosphate + Nicotinamide adenine dinucleotide - reduced => 1-hydroxy-2-methyl-2-(E)-butenyl 4-diphosphate + H2O + Nicotinamide adenine dinucleotide in the cytosol. 2C-methyl-D-erythritol 2,4 cyclodiphosphate dehydratase, encoded by ispG.
- H+ + 1-hydroxy-2-methyl-2-(E)-butenyl 4-diphosphate + Nicotinamide adenine dinucleotide - reduced => Dimethylallyl diphosphate + H2O + Nicotinamide adenine dinucleotide in the cytosol. 1-hydroxy-2-methyl-2-(E)-butenyl 4-diphosphate reductase (dmpp) (EC 1.17.1.2), encoded by BN3911_RS08570.
- Dimethylallyl diphosphate + Isopentenyl diphosphate => Geranyl diphosphate + Diphosphate in the cytosol. Dimethylallyltranstransferase (EC 2.5.1.1), encoded by BN3911_RS11565.
- Geranyl diphosphate + Isopentenyl diphosphate => Farnesyl diphosphate + Diphosphate in the cytosol. Geranyltranstransferase (EC 2.5.1.10), encoded by BN3911_RS11565.
- Farnesyl diphosphate + 5 Isopentenyl diphosphate => All-trans-Octaprenyl diphosphate + 5 Diphosphate in the cytosol. Octaprenyl pyrophosphate synthase (EC 2.5.1.90), no gene assigned.
- 1,4-Dihydroxy-2-naphthoate + All-trans-Octaprenyl diphosphate => 2-Demethylmenaquinone 8 + CO2 + H+ + Diphosphate in the cytosol. 1,4-dihydroxy-2-naphthoate octaprenyltransferase, no gene assigned.
- Farnesyl diphosphate + 8 Isopentenyl diphosphate => 8 Diphosphate + Undecaprenyl diphosphate in the cytosol. Undecaprenyl diphosphate synthase (EC 2.5.1, 2.5.1.31, 2.5.1.), encoded by WP_074039147.1.
- H+ + 1-hydroxy-2-methyl-2-(E)-butenyl 4-diphosphate + Nicotinamide adenine dinucleotide - reduced => H2O + Isopentenyl diphosphate + Nicotinamide adenine dinucleotide in the cytosol. 1-hydroxy-2-methyl-2-(E)-butenyl 4-diphosphate reductase (ipdp) (EC 1.17.1.2), encoded by BN3911_RS08570.
- Dethiobiotin + 2 Sulfur <=> Biotin + Hydrogen sulfide in the cytosol. Biotin synthase (EC 2.8.1.6), encoded by WP_066867274.1.
- Oxidized glutathione + H+ + Nicotinamide adenine dinucleotide phosphate - reduced <=> 2 Reduced glutathione + Nicotinamide adenine dinucleotide phosphate in the cytosol. Glutathione oxidoreductase (EC 1.8.1.7), encoded by BN3911_RS05275.
- GTP + H2O => 2-Amino-4-hydroxy-6-(erythro-1,2,3-trihydroxypropyl)dihydropteridine triphosphate + Formate + H+ in the cytosol. GTP cyclohydrolase I (EC 3.5.4.16), encoded by folE.
- 2-Amino-4-hydroxy-6-(erythro-1,2,3-trihydroxypropyl)dihydropteridine triphosphate + H2O => Dihydroneopterin monophosphate + H+ + Diphosphate in the cytosol. Dihydroneopterin triphosphate pyrophosphatase (EC 3.6.1.67), encoded by recQ or BN3911_RS16290 or BN3911_RS00695.
- Dihydroneopterin monophosphate + H2O => Dihydroneopterin + Phosphate in the cytosol. Dihydroneopterin monophosphate dephosphorylase (EC 3.6.1.-), encoded by recQ or BN3911_RS04060.
- Dihydroneopterin <=> 6-hydroxymethyl dihydropterin + Glycolaldehyde in the cytosol. Dihydroneopterin aldolase reversible (EC 4.1.2.25), no gene assigned.
- 6-hydroxymethyl dihydropterin + ATP => 6-hydroxymethyl-dihydropterin pyrophosphate + AMP + H+ in the cytosol. 6-hydroxymethyl-dihydropterin pyrophosphokinase (EC 2.7.6.3), encoded by folK.
- ATP + GTP => AMP + Guanosine 3'-diphosphate 5'-triphosphate + H+ in the cytosol. GTP diphosphokinase (EC 2.7.6.5), encoded by BN3911_RS09630.
- Guanosine 3'-diphosphate 5'-triphosphate + H2O => GTP + Diphosphate in the cytosol. Guanosine 3'-diphosphate 5'-triphosphate 3'-diphosphatase (EC 3.1.7.2), no gene assigned.
- H2O + Nicotinamide adenine dinucleotide => AMP + 2 H+ + NMN in the cytosol. NAD diphosphatase (EC 3.6.1.9), encoded by BN3911_RS10720 or ligA.
- ATP + Nicotinamide adenine dinucleotide => ADP + H+ + Nicotinamide adenine dinucleotide phosphate in the cytosol. NAD kinase (EC 2.7.1.23), encoded by BN3911_RS10935.
- ATP + Deamino-NAD+ + Ammonium => AMP + H+ + Nicotinamide adenine dinucleotide + Diphosphate in the cytosol. NAD synthase (nh3) (EC 6.3.1.5), encoded by BN3911_RS04485.
- H2O + Nicotinamide => Nicotinate + Ammonium in the cytosol. Nicotinamidase (EC 3.5.1.19), encoded by BN3911_RS01445.
- O-Succinylbenzoyl-CoA => Coenzyme A + 1,4-Dihydroxy-2-naphthoate in the cytosol. Naphthoate synthase (EC 4.1.3.36), no gene assigned.
- ATP + H+ + Octanoate (n-C8:0) => AMP + Octanoate (protein bound) + Diphosphate in the cytosol. Octanoate non-lipoylated apo domain ligase, no gene assigned.
- [4Fe-4S] iron-sulfur cluster + 2 S-Adenosyl-L-methionine + H+ + Nicotinamide adenine dinucleotide + Octanoate (protein bound) => [2Fe-2S] iron-sulfur cluster + 2 5'-Deoxyadenosine + 2 Fe2+ + Lipoate (protein bound) + 2 L-Methionine + Nicotinamide adenine dinucleotide - reduced in the cytosol. Lipoate synthase, no gene assigned.
- [2Fe-2S] iron-sulfur cluster + S-Adenosyl-L-methionine + Dethiobiotin => [2Fe-1S] desulfurated iron-sulfur cluster + Biotin + 5'-Deoxyadenosine + H+ + L-Methionine in the cytosol. Biotin synthase, no gene assigned.
- [2Fe-1S] desulfurated iron-sulfur cluster + IscS with bound sulfur + IscU scaffold protein => 4 H+ + IscS sulfur acceptor protein + IscU with bound [2Fe-2S] cluster in the cytosol. ISC [2Fe-2S] regeneration, encoded by nifU and nifS.
- L-Cysteine + IscS sulfur acceptor protein => L-Alanine + IscS with bound sulfur in the cytosol. ISC Cysteine desulfuration, encoded by nifS.
- L-Alanine + Pyridoxal 5'-phosphate => Pyridoxamine 5'-phosphate + Pyruvate in the cytosol. Alanine transaminase, encoded by BN3911_RS13685.
- H2O + Pyridoxamine 5'-phosphate => Phosphate + Pyridoxamine in the cytosol. Hypothetical enyme (EC 3.1.3.74), encoded by BN3911_RS05845.
- ATP + Pyridoxamine => ADP + H+ + Pyridoxamine 5'-phosphate in the cytosol. Pyridoxamine kinase (EC 2.7.1.35), encoded by BN3911_RS05785.
- H2O + O2 + Pyridoxamine 5'-phosphate => Hydrogen peroxide + Ammonium + Pyridoxal 5'-phosphate in the cytosol. Pyridoxamine 5'-phosphate oxidase (EC 1.4.3.5), encoded by WP_082942324.1.
- D-Alanine + Pyridoxal 5'-phosphate => Pyridoxamine 5'-phosphate + Pyruvate in the cytosol. D-alanine transaminase, encoded by BN3911_RS13685.
- H2O + Pyridoxal 5'-phosphate => Phosphate + Pyridoxal in the cytosol. Pyridoxal 5-phosphate phosphatase (EC 3.1.3.74), encoded by BN3911_RS05845 or BN3911_RS11270 or WP_082942285.1.
- ATP + Pyridoxal => ADP + H+ + Pyridoxal 5'-phosphate in the cytosol. Pyridoxal kinase (EC 2.7.1.35), encoded by BN3911_RS05785.
- Flavin adenine dinucleotide reduced + 2 Fe2+ + 2 IscS with bound sulfur + IscU with bound [2Fe-2S] cluster => Flavin adenine dinucleotide oxidized + 6 H+ + 2 IscS sulfur acceptor protein + IscU with two bound [2Fe-2S] clusters in the cytosol. ISC [2Fe-2S] Synthesis II, encoded by nifU and nifS.
- Flavin adenine dinucleotide reduced + 2 H+ + IscU with two bound [2Fe-2S] clusters => Flavin adenine dinucleotide oxidized + IscU with bound [4Fe-4S] cluster in the cytosol. ISC [4Fe-4S] Reduction, encoded by nifU or (nifU and nifS).
- 4 H+ + IscU with bound [4Fe-4S] cluster => [4Fe-4S] iron-sulfur cluster + IscU scaffold protein in the cytosol. ISC [4Fe-4S] Transfer, encoded by nifU and nifS.
- 2 [4Fe-4S] iron-sulfur cluster + 2 H+ + Hydrogen peroxide => 2 [3Fe-4S] damaged iron-sulfur cluster + 2 Fe3+ + 2 H2O in the cytosol. Iron-sulfur cluster damage (peroxide, spontaneous), spontaneous (no gene).
- [3Fe-4S] damaged iron-sulfur cluster + Fe2+ => [4Fe-4S] iron-sulfur cluster in the cytosol. Iron-sulfur cluster repair, no gene assigned.
- 4 H+ + IscU with bound [2Fe-2S] cluster => [2Fe-2S] iron-sulfur cluster + IscU scaffold protein in the cytosol. ISC [2Fe-2S] Transfer, encoded by nifU and nifS.
- 5'-Deoxyadenosine + H2O => 5'-deoxyribose + Adenine in the cytosol. 5'-deoxyadenosine nuclosidase, no gene assigned.
- Fe2+ + Sirohydrochlorin => 3 H+ + Siroheme in the cytosol. Sirohydrochlorin ferrochelatase (EC 4.99.1.4), encoded by WP_082941976.1.
- ATP + (R)-Pantothenate => D-4'-Phosphopantothenate + ADP + H+ in the cytosol. Pantothenate kinase (EC 2.7.1.33), encoded by BN3911_RS02590 or coaW or BN3911_RS11315.
- D-4'-Phosphopantothenate + CTP + L-Cysteine => N-((R)-4-Phosphopantothenoyl)-L-cysteine + CMP + H+ + Diphosphate in the cytosol. Phosphopantothenate-cysteine ligase (EC 6.3.2.5), encoded by coaBC.
- N-((R)-4-Phosphopantothenoyl)-L-cysteine + H+ => CO2 + Pantetheine 4'-phosphate in the cytosol. Phosphopantothenoylcysteine decarboxylase (EC 4.1.1.36), encoded by coaBC.
- ATP + H+ + Pantetheine 4'-phosphate => Dephospho-CoA + Diphosphate in the cytosol. Pantetheine-phosphate adenylyltransferase (EC 2.7.7.3), encoded by coaD.
- ATP + Dephospho-CoA => ADP + Coenzyme A + H+ in the cytosol. Dephospho-CoA kinase (EC 2.7.1.24), encoded by BN3911_RS17790.
- ATP + Riboflavin => ADP + FMN + H+ in the cytosol. Riboflavin kinase (EC 2.7.1.26), encoded by WP_082942040.1.
- ATP + FMN + H+ => Flavin adenine dinucleotide oxidized + Diphosphate in the cytosol. FMN adenylyltransferase (EC 2.7.7.2), encoded by WP_082942040.1.
- FMN + H+ + Nicotinamide adenine dinucleotide - reduced => Reduced FMN + Nicotinamide adenine dinucleotide in the cytosol. FMN reductase (EC 1.5.1.42), encoded by BN3911_RS13745.
- ATP + N Ribosylnicotinamide C11H15N2O5 => ADP + H+ + NMN in the cytosol. Ribosylnicotinamide kinase (EC 2.7.1.22), encoded by WP_082942167.1.
- ATP + Thiamin => ADP + H+ + Thiamin monophosphate in the cytosol. Thiamine kinase (EC 2.7.1.89), encoded by BN3911_RS06135.
- ATP + Thiamin monophosphate => ADP + Thiamine diphosphate in the cytosol. Thiamine-phosphate kinase (EC 2.7.4.16), no gene assigned.
- H2O + Thiamine diphosphate => H+ + Phosphate + Thiamin monophosphate in the cytosol. Thiamin pyrophosphatase (EC 3.6.1.15), encoded by BN3911_RS16290.
- 4-Hydroxy-L-threonine + ATP => ADP + H+ + O-Phospho-4-hydroxy-L-threonine in the cytosol. 4-Hydroxy-L-threonine kinase (EC 2.7.1), no gene assigned.
- H2O + O-Phospho-4-hydroxy-L-threonine => 4-Hydroxy-L-threonine + Phosphate in the cytosol. 4-Hydroxy-L-threonine synthase (EC 4.2.3.1), encoded by thrC.
- L-Glutamate 1-semialdehyde <=> 5-Amino-4-oxopentanoate in the cytosol. Glutamate-1-semialdehyde aminotransferase (EC 5.4.3.8), no gene assigned.
- 2 5-Amino-4-oxopentanoate => H+ + 2 H2O + Porphobilinogen in the cytosol. Porphobilinogen synthase (EC 4.2.1.24), no gene assigned.
- H2O + 4 Porphobilinogen => Hydroxymethylbilane + 4 Ammonium in the cytosol. Hydroxymethylbilane synthase (EC 4.3.1.8), no gene assigned.
- Hydroxymethylbilane => H2O + Uroporphyrinogen III in the cytosol. Uroporphyrinogen-III synthase (EC 4.2.1.75), encoded by cobA.
- 2 S-Adenosyl-L-methionine + Uroporphyrinogen III => 2 S-Adenosyl-L-homocysteine + Dihydrosirohydrochlorin + H+ in the cytosol. Uroporphyrinogen methyltransferase (EC 2.1.1.107), encoded by cobA or WP_082941976.1.
- Dihydrosirohydrochlorin + Nicotinamide adenine dinucleotide => H+ + Nicotinamide adenine dinucleotide - reduced + Sirohydrochlorin in the cytosol. Sirohydrochlorin dehydrogenase (NAD) (EC 1.3.1.76), encoded by WP_082941976.1.
- L-Glutamyl-tRNA(Glu) + H+ + Nicotinamide adenine dinucleotide phosphate - reduced => L-Glutamate 1-semialdehyde + Nicotinamide adenine dinucleotide phosphate + TRNA (Glu) in the cytosol. Glutamyl-tRNA reductase (EC 1.2.1.70), no gene assigned.
- ATP + L-Glutamate + TRNA (Glu) => AMP + L-Glutamyl-tRNA(Glu) + Diphosphate in the cytosol. Glutamyl-tRNA synthetase (EC 6.1.1.24), encoded by gltX or gluQRS.
- H2O + Pyridoxine 5'-phosphate => Phosphate + Pyridoxine in the cytosol. Pyridoxine 5-phosphate phosphatase (EC 3.1.3.74), encoded by BN3911_RS05845 or WP_082942285.1.
- ATP + Pyridoxine => ADP + H+ + Pyridoxine 5'-phosphate in the cytosol. Pyridoxine kinase (EC 2.7.1.35), encoded by BN3911_RS05785.

Genes: thrC, WP_082942194.1, BN3911_RS13685, WP_066867274.1, ispE, folP, BN3911_RS14935, BN3911_RS11565, BN3911_RS08570, recQ, BN3911_RS04060, BN3911_RS16290, BN3911_RS00695, BN3911_RS17790, BN3911_RS10405, dxs, WP_082942040.1, BN3911_RS13745, gltX, gluQRS, BN3911_RS05275, folE, BN3911_RS09630, folK, BN3911_RS05845, nifU, nifS, ispG, BN3911_RS12805, BN3911_RS10720, ligA, BN3911_RS10935, BN3911_RS04485, BN3911_RS01445, WP_082942285.1, BN3911_RS02590, coaW, BN3911_RS11315, coaBC, coaD, WP_082942324.1, BN3911_RS05785, BN3911_RS11270, WP_082942167.1, WP_082941976.1, BN3911_RS06135, WP_074039147.1, cobA

Subsystem: Cofactor and Prosthetic Group Biosynthesis